# Folate transport and metabolism - Brucella canis Oliveri
KEGG pathway bol04981
Organism: Brucella canis Oliveri (Prokaryotes > Bacteria > Alphaproteobacteria > Brucella)
The steps and any description are KEGG's general ones. This genome's genes are matched to them by orthology.
Class: Organismal Systems > Digestive system

Genes:
BCOUA_I1723: unnamed protein product [K01934; EC 6.3.3.2]
folA (BCOUA_I1398): folA [K00287; EC 1.5.1.3]
glyA (BCOUA_I0765): glyA [K00600; EC 2.1.2.1]
thyA (BCOUA_I1399): thyA [K00560; EC 2.1.1.45]
metH (BCOUA_I0188): metH [K00548; EC 2.1.1.13]
